One subsystem of 2702.422 (emmamglass/bacterialvaginosis_interactions), a genome-scale metabolic model of Gardnerella vaginalis: 10 reactions and 11 genes.
The model file names no subsystems; reactions are grouped by the subsystem or pathway that their identifiers have in BiGG, VMH, KEGG or MetaCyc, so a group may be only a fragment of its pathway.
Identifiers like dor:Desor_2793 are KEGG genes, often of other species, which seem to stand in for this genome's matching genes.

- 4 H2O + 4 ATP + 4 L-Glutamine + Adenosyl cobyrinate diamide <=> Adenosylcobyric acid + 4 ADP + 4 Phosphate + 4 L-Glutamate + 4 H+ in the cytosol. adenosylcobyric acid synthase (glutamine-hydrolysing) (EC 6.3.5.10), encoded by dor:Desor_2793.
- Co2+ + Sirohydrochlorin <=> Cobalt-precorrin 2 + 2 H+ in the cytosol. Anaerobic Cobalt Chelatase (EC 4.99.1.3), encoded by kal:KALB_1452.
- S-Adenosyl-L-methionine + Cobalt-precorrin 5B <=> Cobalt-precorrin 6 + S-Adenosyl-homocysteine + H+ in the cytosol. S-Adenosyl-L-Methionine:Cobalt-Precorrin-5B (C1)-Methyltransferase (EC 2.1.1.195), encoded by fpra:CG447_11805 or pth:PTH_0951.
- Mg + Protoporphyrin + H2O + ATP <=> Mg-protoporphyrin IX + ADP + Phosphate + 3 H+ in the cytosol. Magnesium-protoporphyrin IX chelatase (EC 6.6.1.1), encoded by ssan:NX02_18490 or mka:MK0192.
- Dimethylbenzimidazole + Nicotinate ribonucleotide <=> H+ + Niacin + alpha-Ribazole 5'-phosphate in the cytosol. CobT (EC 2.4.2.21), encoded by bpsa:BBU_1201.
- alpha-Ribazole 5'-phosphate + H2O => alpha-Ribazole + Phosphate in the cytosol. alpha-ribazole 5-phosphate phosphatase (EC 3.1.3.73), encoded by cjk:jk0669.
- L-Glutamate1-semialdehyde <=> 5-Aminolevulinate in the cytosol. (S)-4-Amino-5-oxopentanoate 4,5-aminomutase (EC 5.4.3.8), encoded by ckp:ckrop_1905.
- Chlorophyllide + 2 H+ + Reducedferredoxin <=> 2-deacetyl-2-vinyl bacteriochlorophyllide a + Oxidizedferredoxin in the cytosol. 3-vinylbacteriochlorophyllide-a:ferredoxin oxidoreductase, encoded by paa:Paes_1535.
- 2-devinyl-2-hydroxyethylchlorophyllide a + 2 H+ + Reducedferredoxin <=> 3-Hydroxyethylbacteriochlorophyllide a + Oxidizedferredoxin in the cytosol. 3-hydroxyethylbacteriochlorophyllide-a:ferredoxin oxidoreductase, encoded by paa:Paes_1535.
- CoproporphyrinogenIII + 2 S-Adenosyl-L-methionine <=> ProtoporphyrinogenIX + 2 5'-Deoxyadenosine + 2 CO2 + 2 L-Methionine in the cytosol. Coproporphyrinogen-Iii:S-Adenosyl-L-Methionine Oxidoreductase(Decarboxylating) (EC 1.3.98.3, 1.3.99.22), encoded by dfo:Dform_00671.

Genes: dor:Desor_2793, kal:KALB_1452, cjk:jk0669, fpra:CG447_11805, pth:PTH_0951, ssan:NX02_18490, mka:MK0192, bpsa:BBU_1201, ckp:ckrop_1905, paa:Paes_1535, dfo:Dform_00671

Subsystem: Porphyrin and chlorophyll metabolism